Lipopolysaccharide biosynthesis in Synechocystis sp. PCC 6803
Subsystem of ModelinRefCondition (SystemsBioinformatics/cbmpy), a genome-scale metabolic model of Synechocystis sp. PCC 6803. It holds 5 reactions and 4 genes.

- (R)-3-Hydroxytetradecanoyl-[acyl-carrier protein] + UDP-N-acetyl-D-glucosamine <-> acyl carrier protein + UDP-3-O-(3-hydroxytetradecanoyl)-N-acetylglucosamine in the cytosol. UDP-N-acetylglucosamine acyltransferase (EC 2.3.1.129), encoded by sll0379.
- H2O + UDP-3-O-(3-hydroxytetradecanoyl)-N-acetylglucosamine -> Acetate + UDP-3-O-(3-hydroxytetradecanoyl)-D-glucosamine in the cytosol. UDP-3-O-acetylglucosamine deacetylase (EC 3.5.1.-), encoded by sll1508.
- (R)-3-Hydroxytetradecanoyl-[acyl-carrier protein] + UDP-3-O-(3-hydroxytetradecanoyl)-D-glucosamine -> H+ + acyl carrier protein + UDP-2,3-bis(3-hydroxytetradecanoyl)glucosamine in the cytosol. UDP-3-O-(3-hydroxymyristoyl)glucosamine acyltransferase (EC 2.3.1.-), encoded by slr0776.
- H2O + UDP-2,3-bis(3-hydroxytetradecanoyl)glucosamine -> 2 H+ + 2,3-Bis(3-hydroxytetradecanoyl)-beta-D-glucosaminyl 1-phosphate + UMP in the cytosol. UDP-sugar hydrolase (EC 3.6.1.54), no gene assigned.
- 2,3-Bis(3-hydroxytetradecanoyl)-beta-D-glucosaminyl 1-phosphate + UDP-2,3-bis(3-hydroxytetradecanoyl)glucosamine -> H+ + UDP + Lipid A Disaccharide in the cytosol. Lipid A disaccaride synthase (EC 2.4.1.182), encoded by slr0015.

Genes: sll1508, slr0776, slr0015, sll0379